One subsystem of reduced_model_S7 (LewisLabUCSD/iCHO3K), a genome-scale metabolic model of an organism or community that the file does not name: 14 reactions and 17 genes.

reaction | equation | compartment | EC | gene rule | PMID
UDP-GlcNAc:betaGal beta-1,3-N-acetylglucosaminyltransferase 5 | udp-n-acetyl-d-glucosamine + galactosyl glucosyl ceramide -> H+ + udp c9h11n2o12p2 + n-acetyl-beta-d-glucosaminyl-(1->3)-beta-d-galactosyl-(1->4)-beta-d-glucosylceramide | Golgi apparatus | - | B3gnt5 | -
Beta galactosyltransferase | udpgalactose + n-acetyl-beta-d-glucosaminyl-(1->3)-beta-d-galactosyl-(1->4)-beta-d-glucosylceramide -> H+ + udp c9h11n2o12p2 + lc4cer | Golgi apparatus | - | B3galt1 or B3galt2 | -
ST3 beta-galactoside alpha-2,3-sialyltransferase 3 | lc4cer + cmp-n-acetylneuraminate -> H+ + (gal)3 (glc)1 (glcnac)1 (cer)1 + cmp c9h12n3o8p | Golgi apparatus | - | St3gal3 | -
fucosyltransferase 3 (galactoside 3(4)-L-fucosyltransferase, Lewis blood group included) 1 | gdp-l-fucose + (gal)3 (glc)1 (glcnac)1 (cer)1 -> H+ + gdp c10h12n5o11p2 + iv3-a-neu5ac,iii4-a-fuc-lc4cer | Golgi apparatus | - | Fut | -
UDP-GlcNAc:betaGal beta-1,3-N-acetylglucosaminyltransferase 3, Golgi apparatus | udpgalactose + n-acetyl-beta-d-glucosaminyl-(1->3)-beta-d-galactosyl-(1->4)-beta-d-glucosylceramide -> H+ + udp c9h11n2o12p2 + lactoneotetraosylceramide | Golgi apparatus | - | B4galt1 or B4galt2 or B4galt3 or B4galt4 or B3gnt3 | -
UDP-GlcNAc:betaGal beta-1,3-N-acetylglucosaminyltransferase 1 | lactoneotetraosylceramide + udp-n-acetyl-d-glucosamine -> H+ + udp c9h11n2o12p2 + nlc5cer | Golgi apparatus | - | B3gnt2 or B3gnt4 or B3gnt3 | -
UDP-GlcNAc:betaGal beta-1,3-N-acetylglucosaminyltransferase 3, Golgi apparatus | udpgalactose + nlc5cer -> H+ + udp c9h11n2o12p2 + nLc6Cer | Golgi apparatus | - | B4galt1 or B4galt3 or B4galt4 or B3gnt3 | -
UDP-GlcNAc:betaGal beta-1,3-N-acetylglucosaminyltransferase 1 | udp-n-acetyl-d-glucosamine + nLc6Cer -> H+ + udp c9h11n2o12p2 + nlc7cer | Golgi apparatus | - | B3gnt2 | -
UDP-GlcNAc:betaGal beta-1,3-N-acetylglucosaminyltransferase 3, Golgi apparatus | udpgalactose + nlc7cer -> H+ + udp c9h11n2o12p2 + (Gal)4 (Glc)1 (GlcNAc)3 (Cer)1 | Golgi apparatus | - | B3galt1 or B3galt2 or B3galt5 or B3gnt3 | -
Alpha-(1,3)-fucosyltransferase | (Gal)4 (Glc)1 (GlcNAc)3 (Cer)1 + gdp-l-fucose -> H+ + gdp c10h12n5o11p2 + (gal)4 (glc)1 (glcnac)3 (lfuc)1 (cer)1 | Golgi apparatus | - | Fut9 | -
Alpha-(1,3)-fucosyltransferase | gdp-l-fucose + (gal)4 (glc)1 (glcnac)3 (lfuc)1 (cer)1 -> H+ + gdp c10h12n5o11p2 + (gal)4 (glc)1 (glcnac)3 (lfuc)2 (cer)1 (13-14) | Golgi apparatus | - | Fut9 | -
Alpha-(1,3)-fucosyltransferase | gdp-l-fucose + (gal)4 (glc)1 (glcnac)3 (lfuc)2 (cer)1 (13-14) -> H+ + gdp c10h12n5o11p2 + (gal)4 (glc)1 (glcnac)3 (lfuc)3 (cer)1 (13 - 14) | Golgi apparatus | - | Fut9 | -
Type 2 lactosamine alpha-2,3-sialyltransferase | lactoneotetraosylceramide + cmp-n-acetylneuraminate -> H+ + alpha-n-acetylneuraminosyl-(2->3)-beta-d-galactosyl-(1->4)-n-acetyl-beta-d-glucosaminyl-(1->3)-beta-d-galactosyl-(1->4)-beta-d-glucosylceramide(1-) + cmp c9h12n3o8p | Golgi apparatus | 2.4.99.10 | St3gal6 or St3gal3 | -
Alpha-2,8-sialyltransferase 8E | alpha-n-acetylneuraminosyl-(2->3)-beta-d-galactosyl-(1->4)-n-acetyl-beta-d-glucosaminyl-(1->3)-beta-d-galactosyl-(1->4)-beta-d-glucosylceramide(1-) + cmp-n-acetylneuraminate -> H+ + cmp c9h12n3o8p + 3',8'-ld1 | Golgi apparatus | - | St8sia5 or St8sia6 | -

Genes: B3galt1, B3galt2, B3gnt2, B3gnt4, B3gnt3, B4galt1, B4galt2, B4galt3, B4galt4, B3galt5, B3gnt5, Fut, Fut9, St3gal3, St3gal6, St8sia5, St8sia6

Subsystem: BLOOD GROUP SYNTHESIS